One subsystem of AGORA2 Escherichia coli O104 H4 str Ec11 5604, a genome-scale metabolic model of Escherichia coli O104 H4 str Ec11 5604, version 2.01: 13 reactions and 7 genes.

reaction | equation | compartment | EC | gene rule | PMID
N-Acetyl-D-galactosaminyl-(N-acetylneuraminyl)-D-galactosyl-D-glucosylceramide Hydrolase | N-Acetyl-D-galactosaminyl-1,4-beta-N-acetylneuraminyl-2,3-alpha-D- galactosyl-1,4-beta-D-glucosylceramide + H2O <=> N-acetylneuraminate + GA2 | cytosol | - | WP_000871517.1 | -
(N-Acetylneuraminyl)-D-galactosyl-D-glucosylceramide hydrolase | beta-D-Galactosyl-1,4-beta-D-glucosylceramide + N-acetylneuraminate <=> alpha-N-acetylneuraminosyl-(2->3)-beta-D-galactosyl-(1->4)-beta-D-glucosylceramide(1-) + H2O | cytosol | - | WP_000871517.1 | -
beta-D-Galactosyl-1,4-beta-D-glucosylceramide galactohydrolase | beta-D-Galactosyl-1,4-beta-D-glucosylceramide + H2O <=> D-Galactose + D-glucosyl-N-acylsphingosine | cytosol | - | BAE70_RS20285 | -
beta-D-Galactosyl-1,4-beta-D-glucosylceramide galactohydrolase | beta-D-Galactosyl-1,4-beta-D-glucosylceramide + H2O <=> beta D-Galactose + D-glucosyl-N-acylsphingosine | cytosol | - | BAE70_RS20285 | -
Phosphatidate Phosphatase | ceramide 1-phosphate(2-) + H2O => N-acylsphingosine + phosphate | cytosol | 3.1.3.4 | WP_001299673.1 | -
Sphingomyelin Synthase (Homo Sapiens) | N-acylsphingosine + Phosphatidylcholine => diglyceride + sphingomyelin betaine | cytosol | - | WP_000461657.1 | -
Sphingomyelin Phosphodiesterase | H2O + sphingomyelin betaine => choline phosphate(1-) + N-acylsphingosine + H+ | cytosol | 3.1.4.12 | BAE70_RS17370 | -
S-Adenosyl-L-Methionine:Phosphodimethylethanolamine N-Methyltransferase | Phosphodimethylethanolamine + S-Adenosyl-L-methionine <=> S-Adenosyl-L-homocysteine + choline phosphate(1-) | cytosol | 2.1.1.103 | WP_000139040.1 | -
S-Adenosyl-L-Methionine:Methylethanolamine Phosphate N-Methyltransferase | N-methylethanolaminium phosphate(1-) + S-Adenosyl-L-methionine <=> Phosphodimethylethanolamine + S-Adenosyl-L-homocysteine + 2 H+ | cytosol | 2.1.1.103 | WP_000139040.1 | -
Phosphatidate Phosphatase | H2O + sphingosine 1-phosphate(1-) => phosphate + sphingosine(1+) | cytosol | 3.1.3.4 | WP_001299673.1 | -
Sialidase, Cytosol (Neu2) | N-acetylneuraminosyl-D-galactosyl-N-acetyl-D-galactosaminyl-(N-acetylneuraminosyl)-D-galactosyl-D-glucosylceramide dianion + H2O => N-acetylneuraminate + ganglioside GM1 | cytosol | - | WP_000871517.1 | -
Serine C-Palmitoyltransferase | H+ + Palmitoyl-CoA (n-C16:0CoA) + L-serine => (2S)-1-hydroxy-3-oxooctadecan-2-aminium + CO2 + CoA | cytosol | 2.3.1.50 | WP_000184831.1 | -
3-Sn-Phosphatidate Phosphohydrolase Sphingolipid Metabolism | H2O + (2S,3R)-2-azaniumyl-3-hydroxyoctadecyl phosphate => phosphate + sphinganine(1+) | cytosol | 3.1.3.4 | WP_001299673.1 | -

Genes: WP_000871517.1, BAE70_RS20285, WP_001299673.1, BAE70_RS17370, WP_000184831.1, WP_000461657.1, WP_000139040.1

Subsystem: Sphingolipid metabolism